A KEGG organism pathway
Organism: Limihaloglobus sulfuriphilus (Prokaryotes > Bacteria > Planctomycetota > Limihaloglobus)
Derived from the reference map by orthology, which does not show that the pathway is active here.
Only part of this genome's gene assignments is listed here.

[Reactions]
Nitrite => Ammonia. Ammonia + 2 H2O + 6 Ferricytochrome c <=> Nitrite + 6 Ferrocytochrome c + 6 H+ (R05712, EC 1.7.2.2). Catalysed by nitrite reductase (cytochrome c-552): nrfA (SMSP2_00587); cytochrome c nitrite reductase small subunit: nrfH (SMSP2_00588).

Name of this pathway: Nitrogen cycle - Limihaloglobus sulfuriphilus
KEGG pathway pbas01310
Class: Pathway map
